A KEGG organism pathway
Organism: Pseudomonas azerbaijanorientalis (Prokaryotes > Bacteria > other Gammaproteobacteria > Pseudomonas) (part 7 of 10)
The steps and any description are KEGG's general ones. This genome's genes are matched to them by orthology.

Further reactions:
* 3-Aminopropanal <=> beta-Alanine. 3-Aminopropanal + NAD+ + H2O <=> beta-Alanine + NADH + H+ (R00904, EC 1.2.1.3). Catalysed by aldehyde dehydrogenase (NAD+): KSS91_15365, KSS91_15420.
* 8-Amino-7-(carboxyamino)nonanoate <=> Dethiobiotin. 8-Amino-7-(carboxyamino)nonanoate + ATP <=> Dethiobiotin + ADP + Orthophosphate (R12934, EC 6.3.3.3). Catalysed by dethiobiotin synthetase: bioD.
* S-Adenosyl-L-homocysteine <=> L-Homocysteine. S-Adenosyl-L-homocysteine + H2O <=> Adenosine + L-Homocysteine (R00192, EC 3.13.2.1). Catalysed by adenosylhomocysteinase: ahcY (KSS91_26935).
* 1D-myo-Inositol 3-phosphate <=> myo-Inositol. 1D-myo-Inositol 3-phosphate + H2O <=> myo-Inositol + Orthophosphate (R01187, EC 3.1.3.25). Catalysed by myo-inositol-1(or 4)-monophosphatase: KSS91_05470.
* (S)-Malate <=> Pyruvate + CO2. (S)-Malate + NADP+ <=> Pyruvate + CO2 + NADPH + H+ (R00216, EC 1.1.1.40). Catalysed by malate dehydrogenase (oxaloacetate-decarboxylating)(NADP+): KSS91_02505.
* sn-Glycerol 3-phosphate <=> 1-Acyl-sn-glycerol 3-phosphate. sn-Glycerol 3-phosphate + Acyl-CoA <=> 1-Acyl-sn-glycerol 3-phosphate + CoA (R00851, EC 2.3.1.15). Catalysed by glycerol-3-phosphate O-acyltransferase: plsB (KSS91_06225).
* 1-Acyl-sn-glycerol 3-phosphate <=> Phosphatidate. Phosphatidate + CoA <=> 1-Acyl-sn-glycerol 3-phosphate + Acyl-CoA (R02241, EC 2.3.1.51). Catalysed by 1-acyl-sn-glycerol-3-phosphate acyltransferase: KSS91_00720, KSS91_19965.
* (S)-1-Pyrroline-5-carboxylate <=> L-Proline. L-Proline + NAD+ <=> (S)-1-Pyrroline-5-carboxylate + NADH + H+ (R01248, EC 1.5.1.2). Catalysed by pyrroline-5-carboxylate reductase: KSS91_27140.
* N6-Hydroxy-L-lysine <=> N6-Acetyl-N6-hydroxy-L-lysine. Acetyl-CoA + N6-Hydroxy-L-lysine <=> CoA + N6-Acetyl-N6-hydroxy-L-lysine (R03168, EC 2.3.1.102). Catalysed by acetyl CoA:N6-hydroxylysine acetyl transferase: KSS91_08335.
* 3-(Methylthio)propanoyl-CoA <=> 3-(Methylthio)acryloyl-CoA. 3-(Methylthio)propanoyl-CoA + Acceptor <=> 3-(Methylthio)acryloyl-CoA + Reduced acceptor (R11130, EC 1.3.99.41). Catalysed by 3-(methylsulfanyl)propanoyl-CoA dehydrogenase: KSS91_05355, KSS91_26435, KSS91_26440, KSS91_26450.
* dTDP-4-oxo-6-deoxy-D-glucose <=> dTDP-4-amino-4,6-dideoxy-D-galactose. dTDP-4-amino-4,6-dideoxy-D-galactose + 2-Oxoglutarate <=> dTDP-4-oxo-6-deoxy-D-glucose + L-Glutamate (R04438, EC 2.6.1.59). Catalysed by dTDP-4-amino-4,6-dideoxygalactose transaminase: rffA (KSS91_02005).
* Prephenate <=> 3-(4-Hydroxyphenyl)pyruvate. Prephenate + NAD+ <=> 3-(4-Hydroxyphenyl)pyruvate + CO2 + NADH + H+ (R01728, EC 1.3.1.12). Catalysed by cyclohexadieny/prephenate dehydrogenase / 3-phosphoshikimate 1-carboxyvinyltransferase: KSS91_07720.
* 4-Aminobutanoate <=> Succinate semialdehyde. 4-Aminobutanoate + 2-Oxoglutarate <=> Succinate semialdehyde + L-Glutamate (R01648, EC 2.6.1.19). Catalysed by 5-aminovalerate/4-aminobutyrate aminotransferase: gabT.
* Succinate semialdehyde <=> Succinate. Succinate semialdehyde + NAD+ + H2O <=> Succinate + NADH + H+ (R00713, EC 1.2.1.16, 1.2.1.24). Catalysed by succinate-semialdehyde dehydrogenase / glutarate-semialdehyde dehydrogenase: gabD, KSS91_17650; succinate-semialdehyde dehydrogenase: KSS91_10305.
* Succinate semialdehyde <=> Succinate. Succinate semialdehyde + NADP+ + H2O <=> Succinate + NADPH + H+ (R00714, EC 1.2.1.16, 1.2.1.79). Catalysed by succinate-semialdehyde dehydrogenase / glutarate-semialdehyde dehydrogenase: gabD, KSS91_17650; succinate-semialdehyde dehydrogenase: KSS91_10305.
* Benzyl alcohol <=> Benzaldehyde. Benzyl alcohol + NAD+ <=> Benzaldehyde + NADH + H+ (R01763, EC 1.1.1.90). Catalysed by aryl-alcohol dehydrogenase: KSS91_14735.
* L-Arogenate <=> L-Phenylalanine. L-Arogenate <=> L-Phenylalanine + H2O + CO2 (R00691, EC 4.2.1.51, 4.2.1.91). Catalysed by cyclohexadienyl dehydratase: KSS91_09465; chorismate mutase / prephenate dehydratase: pheA.
* L-Ornithine <=> Putrescine. L-Ornithine <=> Putrescine + CO2 (R00670, EC 4.1.1.17). Catalysed by ornithine decarboxylase: KSS91_04495, speF (KSS91_16950).
* D-Arginine <=> 5-Guanidino-2-oxopentanoate. D-Arginine + Acceptor + H2O <=> 5-Guanidino-2-oxopentanoate + Ammonia + Reduced acceptor (R11018, EC 1.4.99.6). Catalysed by D-arginine dehydrogenase: KSS91_23800.
* UDP-N-acetyl-alpha-D-glucosamine <=> UDP-N-acetyl-D-mannosamine (R00420, EC 5.1.3.14). Catalysed by UDP-N-acetylglucosamine 2-epimerase (non-hydrolysing): wecB.
* Hexadecanoic acid <=> Palmitoyl-CoA. ATP + Hexadecanoic acid + CoA <=> AMP + Palmitoyl-CoA + Diphosphate (R01280, EC 6.2.1.3). Catalysed by long-chain-fatty-acid---CoA ligase: KSS91_22040, fadD1 (KSS91_22720), fadD2 (KSS91_22725).
* Ubiquinone + NADH + H+ => Ubiquinol + NAD+. Ubiquinone + NADH + H+ + 4 H+ <=> Ubiquinol + NAD+ + 4 H+ (R11945, EC 7.1.1.2). Catalysed by NADH-quinone oxidoreductase subunit A: KSS91_18560; NADH-quinone oxidoreductase subunit B: KSS91_18565; NADH-quinone oxidoreductase subunit E: nuoE (KSS91_18575); NADH-quinone oxidoreductase subunit F: nuoF (KSS91_18580); NADH-quinone oxidoreductase subunit G: nuoG (KSS91_18585); NADH-quinone oxidoreductase subunit H: nuoH (KSS91_18590); NADH-quinone oxidoreductase subunit I: nuoI (KSS91_18595); NADH-quinone oxidoreductase subunit J: nuoJ (KSS91_18600); NADH-quinone oxidoreductase subunit K: nuoK (KSS91_18605); NADH-quinone oxidoreductase subunit L: nuoL (KSS91_18610); NADH-quinone oxidoreductase subunit M: nuoM (KSS91_18615); NADH-quinone oxidoreductase subunit N: nuoN (KSS91_18620); NADH-quinone oxidoreductase subunit C/D: nuoC (KSS91_18570).
* D-Ribose 5-phosphate <=> 5-Phospho-alpha-D-ribose 1-diphosphate. ATP + D-Ribose 5-phosphate <=> AMP + 5-Phospho-alpha-D-ribose 1-diphosphate (R01049, EC 2.7.6.1). Catalysed by ribose-phosphate pyrophosphokinase: KSS91_24395.
* Thiosulfate <=> Sulfate. Thiosulfate + 5 H2O + 8 Ferricytochrome c <=> 2 Sulfate + 8 Ferrocytochrome c + 10 H+ (R10151). Catalysed by sulfur-oxidizing protein SoxY: KSS91_16430.
* 2-Oxoadipate <=> Glutaryl-CoA. 2-Oxoadipate + CoA + NAD+ <=> Glutaryl-CoA + CO2 + NADH + H+ (R01933, EC 1.2.1.-). Catalysed by dihydrolipoyl dehydrogenase: lpdA; 2-oxoglutarate dehydrogenase E2 component (dihydrolipoamide succinyltransferase): odhB.
* 3-Dehydroshikimate <=> 3,4-Dihydroxybenzoate. 3-Dehydroshikimate <=> 3,4-Dihydroxybenzoate + H2O (R01627, EC 4.2.1.118). Catalysed by 3-dehydroshikimate dehydratase: KSS91_25125.
* Malonyl-[acyl-carrier protein] + Hexadecanoyl-[acp] <=> 3-Oxostearoyl-[acp]. Hexadecanoyl-[acp] + Malonyl-[acyl-carrier protein] <=> 3-Oxostearoyl-[acp] + Acyl-carrier protein + CO2 (R07762, EC 2.3.1.179, 2.3.1.41). Catalysed by 3-oxoacyl-[acyl-carrier-protein] synthase I: KSS91_02660, fabB; 3-oxoacyl-[acyl-carrier-protein] synthase II: KSS91_02645, fabF.
* 3-Oxostearoyl-[acp] <=> (3R)-3-Hydroxyoctadecanoyl-[acyl-carrier protein]. 3-Oxostearoyl-[acp] + NADPH + H+ <=> (3R)-3-Hydroxyoctadecanoyl-[acyl-carrier protein] + NADP+ (R07763, EC 1.1.1.100). Catalysed by 3-oxoacyl-[acyl-carrier protein] reductase: fabG, KSS91_03790, KSS91_11270, KSS91_12105, KSS91_14620, KSS91_16775, KSS91_19905, KSS91_23455.
* (3R)-3-Hydroxyoctadecanoyl-[acyl-carrier protein] <=> (2E)-Octadecenoyl-[acp]. (3R)-3-Hydroxyoctadecanoyl-[acyl-carrier protein] <=> (2E)-Octadecenoyl-[acp] + H2O (R07764, EC 2.3.1.-, 4.2.1.-). Catalysed by 3-hydroxyacyl-[acyl-carrier-protein] dehydratase: fabZ.
* (2E)-Octadecenoyl-[acp] <=> Octadecanoyl-[acyl-carrier protein]. (2E)-Octadecenoyl-[acp] + NADH + H+ <=> Octadecanoyl-[acyl-carrier protein] + NAD+ (R07765, EC 1.3.1.9). Catalysed by enoyl-[acyl-carrier protein] reductase I: KSS91_16140.
* Retinol <=> Retinal. Retinol + NAD+ <=> Retinal + NADH + H+ (R02124, EC 1.1.1.1). Catalysed by S-(hydroxymethyl)glutathione dehydrogenase / alcohol dehydrogenase: KSS91_06425, KSS91_11370.
* CoA <=> Acyl-carrier protein. CoA + Apo-[acyl-carrier protein] <=> Adenosine 3',5'-bisphosphate + Acyl-carrier protein (R01625, EC 2.7.8.7). Catalysed by enterobactin synthetase component D / holo-[acyl-carrier protein] synthase: KSS91_22230.
* Acyl-carrier protein <=> Pantetheine 4'-phosphate. Acyl-carrier protein + H2O <=> Pantetheine 4'-phosphate + Apo-[acyl-carrier protein] (R01623, EC 3.1.4.14). Catalysed by acyl carrier protein phosphodiesterase: KSS91_06970.
* Pantetheine 4'-phosphate <=> Dephospho-CoA. Dephospho-CoA + H2O <=> Pantetheine 4'-phosphate + AMP (R03036, EC 3.6.1.9). Catalysed by nucleoside triphosphate diphosphatase: mazG (KSS91_22100).
* Acetoacetyl-CoA <=> Acetoacetate. Succinyl-CoA + Acetoacetate <=> Succinate + Acetoacetyl-CoA (R00410, EC 2.8.3.5). Catalysed by 3-oxoacid CoA-transferase subunit A: KSS91_10945; 3-oxoacid CoA-transferase subunit B: KSS91_10940.
* Acetoacetyl-CoA <=> Acetoacetate. ATP + Acetoacetate + CoA <=> AMP + Diphosphate + Acetoacetyl-CoA (R01357, EC 6.2.1.16). Catalysed by acetoacetyl-CoA synthetase: KSS91_12960.
* Acetoacetyl-CoA <=> (S)-3-Hydroxybutanoyl-CoA. (S)-3-Hydroxybutanoyl-CoA + NADP+ <=> Acetoacetyl-CoA + NADPH + H+ (R01976, EC 1.1.1.157). Catalysed by 3-hydroxybutyryl-CoA dehydrogenase: KSS91_10360.
* (S)-3-Hydroxybutanoyl-CoA <=> (R)-3-Hydroxybutanoyl-CoA (R03276, EC 5.1.2.3). Catalysed by 3-hydroxyacyl-CoA dehydrogenase / enoyl-CoA hydratase / 3-hydroxybutyryl-CoA epimerase: KSS91_19980; 3-hydroxyacyl-CoA dehydrogenase / enoyl-CoA hydratase / 3-hydroxybutyryl-CoA epimerase / enoyl-CoA isomerase: fadB.
* (R)-3-Hydroxybutanoyl-CoA <=> Poly-beta-hydroxybutyrate. n (R)-3-Hydroxybutanoyl-CoA <=> Poly-beta-hydroxybutyrate + n CoA (R04254, EC 2.3.1.304). Catalysed by poly[(R)-3-hydroxyalkanoate] polymerase subunit PhaC: phaC (KSS91_02450), phaC (KSS91_02460).
* 3-Oxopropanoate <=> beta-Alanine. L-Alanine + 3-Oxopropanoate <=> Pyruvate + beta-Alanine (R00907, EC 2.6.1.18). Catalysed by beta-alanine--pyruvate transaminase: KSS91_03925.
* Propanoyl-CoA <=> Propanoyl phosphate. Propanoyl-CoA + Orthophosphate <=> Propanoyl phosphate + CoA (R00921, EC 2.3.1.8). Catalysed by phosphate acetyltransferase: pta.
* Propanoyl-CoA <=> 2-Methylacetoacetyl-CoA. Propanoyl-CoA + Acetyl-CoA <=> CoA + 2-Methylacetoacetyl-CoA (R00927, EC 2.3.1.16). Catalysed by acetyl-CoA acyltransferase: KSS91_19120, KSS91_19325, KSS91_07615, fadA.
* Propanoyl-CoA <=> Enzyme N6-(S-propyldihydrolipoyl)lysine. Propanoyl-CoA + Enzyme N6-(dihydrolipoyl)lysine <=> CoA + Enzyme N6-(S-propyldihydrolipoyl)lysine (R10998, EC 2.3.1.168). Catalysed by 2-oxoisovalerate dehydrogenase E2 component (dihydrolipoyl transacylase): KSS91_16530.
* 2-Chloro-3-oxoadipate <=> 2,5-Dichloro-4-oxohex-2-enedioate. 2,5-Dichloro-4-oxohex-2-enedioate + 2 NADH + 2 H+ <=> 2-Chloro-3-oxoadipate + Hydrochloric acid + 2 NAD+ (R06848, EC 1.3.1.32). Catalysed by maleylacetate reductase: KSS91_15360.
* Fumarate <=> L-Aspartate. L-Aspartate <=> Fumarate + Ammonia (R00490, EC 4.3.1.1). Catalysed by aspartate ammonia-lyase: aspA (KSS91_00340).
* L-Glutamate <=> L-Glutamine. L-Glutamine + H2O <=> L-Glutamate + Ammonia (R00256, EC 3.5.1.38, 6.3.5.5). Catalysed by carbamoyl-phosphate synthase large subunit: carB; carbamoyl-phosphate synthase small subunit: carA; glutamin-(asparagin-)ase: KSS91_09885.
* 2-Oxoglutaramate <=> 2-Oxoglutarate. 2-Oxoglutaramate + H2O <=> 2-Oxoglutarate + Ammonia (R00269, EC 3.5.1.3). Catalysed by omega-amidase: KSS91_05575.
* L-Glutamate <=> D-Glutamate (R00260, EC 5.1.1.3). Catalysed by glutamate racemase: murI (KSS91_24350).
* 2-Oxoglutarate <=> L-Glutamate. 2 L-Glutamate + NADP+ <=> L-Glutamine + 2-Oxoglutarate + NADPH + H+ (R00114, EC 1.4.1.13). Catalysed by glutamate synthase (NADPH) large chain: gltB; glutamate synthase (NADPH) small chain: KSS91_02560.
* L-Glutamate <=> (S)-1-Pyrroline-5-carboxylate. (S)-1-Pyrroline-5-carboxylate + NAD+ + 2 H2O <=> L-Glutamate + NADH + H+ (R00707, EC 1.2.1.88). Catalysed by RHH-type transcriptional regulator, proline utilization regulon repressor / proline dehydrogenase / delta 1-pyrroline-5-carboxylate dehydrogenase: putA.
* 2-Oxoglutarate <=> L-Glutamate. L-Glutamate + NAD+ + H2O <=> 2-Oxoglutarate + Ammonia + NADH + H+ (R00243, EC 1.4.1.2). Catalysed by glutamate dehydrogenase: KSS91_15900.
* Glyoxylate <=> 2-Hydroxy-3-oxopropanoate. 2 Glyoxylate <=> 2-Hydroxy-3-oxopropanoate + CO2 (R00013, EC 4.1.1.47). Catalysed by tartronate-semialdehyde synthase: gcl (KSS91_20675).
* Glyoxylate <=> Glycolate. Glycolate + NADP+ <=> Glyoxylate + NADPH + H+ (R00465, EC 1.1.1.79). Catalysed by glyoxylate/hydroxypyruvate/2-ketogluconate reductase: KSS91_05055.
* (4R)-4-Hydroxy-2-oxoglutarate <=> L-erythro-4-Hydroxyglutamate. L-erythro-4-Hydroxyglutamate + 2-Oxoglutarate <=> (4R)-4-Hydroxy-2-oxoglutarate + L-Glutamate (R05052, EC 2.6.1.1). Catalysed by aspartate aminotransferase: KSS91_21150.
* L-erythro-4-Hydroxyglutamate <=> L-1-Pyrroline-3-hydroxy-5-carboxylate. L-1-Pyrroline-3-hydroxy-5-carboxylate + NAD+ + 2 H2O <=> L-erythro-4-Hydroxyglutamate + NADH + H+ (R04444, EC 1.2.1.88). Catalysed by RHH-type transcriptional regulator, proline utilization regulon repressor / proline dehydrogenase / delta 1-pyrroline-5-carboxylate dehydrogenase: putA.
* L-erythro-4-Hydroxyglutamate <=> L-1-Pyrroline-3-hydroxy-5-carboxylate. L-1-Pyrroline-3-hydroxy-5-carboxylate + NADP+ + 2 H2O <=> L-erythro-4-Hydroxyglutamate + NADPH + H+ (R04445, EC 1.2.1.88). Catalysed by RHH-type transcriptional regulator, proline utilization regulon repressor / proline dehydrogenase / delta 1-pyrroline-5-carboxylate dehydrogenase: putA.
* L-erythro-4-Hydroxyglutamate <=> L-4-Hydroxyglutamate semialdehyde. L-erythro-4-Hydroxyglutamate + NADH + H+ <=> L-4-Hydroxyglutamate semialdehyde + NAD+ + H2O (R05051, EC 1.2.1.88). Catalysed by RHH-type transcriptional regulator, proline utilization regulon repressor / proline dehydrogenase / delta 1-pyrroline-5-carboxylate dehydrogenase: putA.
* Glyoxylate <=> Glycolate. Glycolate + Acceptor <=> Glyoxylate + Reduced acceptor (R00476, EC 1.1.99.14). Catalysed by glycolate dehydrogenase FAD-linked subunit: glcD; glycolate dehydrogenase FAD-binding subunit: glcE; glycolate dehydrogenase iron-sulfur subunit: glcF.
* Glycolaldehyde <=> Glycolate. Glycolaldehyde + NAD+ + H2O <=> Glycolate + NADH + H+ (R01333, EC 1.2.1.21). Catalysed by lactaldehyde dehydrogenase / glycolaldehyde dehydrogenase: aldA (KSS91_09780).
* Pyridoxine <=> Pyridoxine phosphate. ATP + Pyridoxine <=> ADP + Pyridoxine phosphate (R01909, EC 2.7.1.35). Catalysed by pyridoxine kinase: pdxY (KSS91_00455).
* Hydroxypyruvate <=> 2-Hydroxy-3-oxopropanoate (R01394, EC 5.3.1.22). Catalysed by hydroxypyruvate isomerase: hyi (KSS91_20680).
* Glycine <=> L-Threonine. L-Threonine <=> Glycine + Acetaldehyde (R00751, EC 4.1.2.48). Catalysed by threonine aldolase: KSS91_12285, ltaE (KSS91_22390), KSS91_26630.
* Ammonia <=> Carbamoyl phosphate. ATP + Ammonia + HCO3- <=> ADP + Carbamoyl phosphate + H2O (R00150, EC 2.7.2.2). Catalysed by carbamate kinase: arcC (KSS91_22900).
* alpha-Aminopropiononitrile <=> Alanine. alpha-Aminopropiononitrile + 2 H2O <=> Alanine + Ammonia (R03542, EC 3.5.5.1). Catalysed by nitrilase: KSS91_11555, KSS91_13510, KSS91_16705.
* gamma-Amino-gamma-cyanobutanoate <=> Glutamate. gamma-Amino-gamma-cyanobutanoate + 2 H2O <=> Glutamate + Ammonia (R01887, EC 3.5.5.1). Catalysed by nitrilase: KSS91_11555, KSS91_13510, KSS91_16705.
* Oxaloacetate <=> Pyruvate. Oxaloacetate <=> Pyruvate + CO2 (R00217, EC 4.1.1.112). Catalysed by oxaloacetate decarboxylase: KSS91_10870.
* Acetate <=> Acetyl adenylate. ATP + Acetate <=> Diphosphate + Acetyl adenylate (R00316, EC 6.2.1.1). Catalysed by acetyl-CoA synthetase: KSS91_12080, KSS91_13515, acs.
* Acetyl adenylate <=> Acetyl-CoA. Acetyl adenylate + CoA <=> AMP + Acetyl-CoA (R00236, EC 6.2.1.1). Catalysed by acetyl-CoA synthetase: KSS91_12080, KSS91_13515, acs.
* Acetaldehyde <=> Acetate. Acetaldehyde + NAD+ + H2O <=> Acetate + NADH + H+ (R00710, EC 1.2.1.3). Catalysed by aldehyde dehydrogenase (NAD+): KSS91_15365, KSS91_15420; alcohol / (R,R)-butanediol / aldehyde dehydrogenase: KSS91_12330.
* Acetaldehyde <=> Acetate. Acetaldehyde + NADP+ + H2O <=> Acetate + NADPH + H+ (R00711, EC 1.2.1.-). Catalysed by aldehyde dehydrogenase: KSS91_14140, KSS91_16415, KSS91_25515.
* Acetaldehyde <=> Phosphonoacetaldehyde. Phosphonoacetaldehyde + H2O <=> Acetaldehyde + Orthophosphate (R00747, EC 3.11.1.1). Catalysed by phosphonoacetaldehyde hydrolase: KSS91_14145, KSS91_16755, KSS91_18860.
* D-Ribose 1,5-bisphosphate <=> 5-Phospho-alpha-D-ribose 1-diphosphate. D-Ribose 1,5-bisphosphate + ATP <=> 5-Phospho-alpha-D-ribose 1-diphosphate + ADP (R06836, EC 2.7.4.23). Catalysed by ribose 1,5-bisphosphokinase: phnN (KSS91_20725).
* Methylglyoxal <=> Pyruvate. Methylglyoxal + NAD+ + H2O <=> Pyruvate + NADH + H+ (R00203, EC 1.2.1.22). Catalysed by lactaldehyde dehydrogenase / glycolaldehyde dehydrogenase: aldA.
* Pyruvate <=> Acetyl-CoA. Pyruvate + CoA + NAD+ <=> Acetyl-CoA + CO2 + NADH + H+ (R00209, EC 1.2.1.104). Catalysed by pyruvate dehydrogenase E1 component: aceE (KSS91_02845); dihydrolipoyl dehydrogenase: lpdA; pyruvate dehydrogenase E2 component (dihydrolipoyllysine-residue acetyltransferase): aceF (KSS91_02840).
* Pyruvate <=> (R)-Lactate. (R)-Lactate + Acceptor <=> Pyruvate + Reduced acceptor (R00297, EC 1.1.99.6). Catalysed by D-lactate dehydrogenase: KSS91_04205.
* Pyruvate <=> (R)-Lactate. (R)-Lactate + NAD+ <=> Pyruvate + NADH + H+ (R00704, EC 1.1.1.28). Catalysed by D-lactate dehydrogenase: KSS91_22145.
* Pyruvate <=> L-Cysteine. L-Cysteine + H2O <=> Hydrogen sulfide + Pyruvate + Ammonia (R00782, EC 4.4.1.1, 4.4.1.13, 4.4.1.28). Catalysed by cystathionine gamma-lyase: KSS91_17470; cysteine-S-conjugate beta-lyase: KSS91_14070; L-cysteine desulfidase: KSS91_06765.
* L-Cystine <=> Thiocysteine. L-Cystine + H2O <=> Pyruvate + Ammonia + Thiocysteine (R02408, EC 4.4.1.1, 4.4.1.13). Catalysed by cystathionine gamma-lyase: KSS91_17470; cysteine-S-conjugate beta-lyase: KSS91_14070.
* L-Cysteate <=> 3-Sulfopyruvate. L-Cysteate + 2-Oxoglutarate <=> 3-Sulfopyruvate + L-Glutamate (R02433, EC 2.6.1.1). Catalysed by aspartate aminotransferase: KSS91_21150.
* D-Alanine <=> D-Alanyl-D-alanine. ATP + 2 D-Alanine <=> ADP + Orthophosphate + D-Alanyl-D-alanine (R01150, EC 6.3.2.4). Catalysed by D-alanine-D-alanine ligase: KSS91_24005, ddlA (KSS91_24445).
* Pyruvate <=> Mercaptopyruvate. Mercaptopyruvate + Thioredoxin <=> Hydrogen sulfide + Pyruvate + Thioredoxin disulfide (R03105, EC 2.8.1.2). Catalysed by thiosulfate/3-mercaptopyruvate sulfurtransferase: KSS91_03050, KSS91_27255.
* D-Cysteine <=> Pyruvate. D-Cysteine + H2O <=> Hydrogen sulfide + Ammonia + Pyruvate (R01874, EC 4.4.1.15). Catalysed by D-cysteine desulfhydrase: KSS91_01725.
* 3-Sulfinylpyruvate <=> 3-Sulfino-L-alanine. 3-Sulfino-L-alanine + 2-Oxoglutarate <=> 3-Sulfinylpyruvate + L-Glutamate (R02619, EC 2.6.1.1). Catalysed by aspartate aminotransferase: KSS91_21150.
* L-Cysteine + [Enzyme]-cysteine <=> [Enzyme]-S-sulfanylcysteine. [Enzyme]-cysteine + L-Cysteine <=> [Enzyme]-S-sulfanylcysteine + L-Alanine (R07460, EC 2.8.1.7). Catalysed by cysteine desulfurase: KSS91_05490, KSS91_08495.
* Mercaptopyruvate <=> L-Cysteine. L-Cysteine + 2-Oxoglutarate <=> Mercaptopyruvate + Glutamate (R00896, EC 2.6.1.1). Catalysed by aspartate aminotransferase: KSS91_21150.
* Phosphoenolpyruvate <=> Pyruvate. Nucleoside triphosphate + Pyruvate <=> NDP + Phosphoenolpyruvate (R02320, EC 2.7.1.40). Catalysed by pyruvate kinase: pyk.
* Oxaloacetate <=> L-Aspartate. L-Aspartate + H2O + Oxygen <=> Oxaloacetate + Ammonia + Hydrogen peroxide (R00357, EC 1.4.3.16). Catalysed by L-aspartate oxidase: nadB.
* Oxaloacetate <=> Pyruvate. Oxaloacetate + 2 Sodium cation <=> Pyruvate + CO2 + 2 Sodium cation (R12212, EC 7.2.4.2). Catalysed by oxaloacetate decarboxylase (Na+ extruding) subunit alpha: KSS91_11665, KSS91_11670.
* Glyoxylate <=> Glycolate. Glycolate + NAD+ <=> Glyoxylate + NADH + H+ (R00717, EC 1.1.1.29). Catalysed by glycerate dehydrogenase: KSS91_24200.
* 2-Oxoglutarate <=> Succinyl-CoA. 2-Oxoglutarate + CoA + NAD+ <=> Succinyl-CoA + CO2 + NADH + H+ (R08549, EC 1.2.1.105). Catalysed by 2-oxoglutarate dehydrogenase E1 component: KSS91_20590; dihydrolipoyl dehydrogenase: lpdA; 2-oxoglutarate dehydrogenase E2 component (dihydrolipoamide succinyltransferase): odhB.
* D-Glutamate <=> D-Glutamine. D-Glutamine + H2O <=> D-Glutamate + Ammonia (R01579, EC 3.5.1.38). Catalysed by glutamin-(asparagin-)ase: KSS91_09885.
* 5'-Methylthioadenosine <=> 5'-S-Methyl-5'-thioinosine. 5'-Methylthioadenosine + H2O <=> 5'-S-Methyl-5'-thioinosine + Ammonia (R09660, EC 3.5.4.31). Catalysed by 5-methylthioadenosine/S-adenosylhomocysteine deaminase: KSS91_07690.
* 5'-S-Methyl-5'-thioinosine <=> S-Methyl-5-thio-D-ribose 1-phosphate. 5'-S-Methyl-5'-thioinosine + Orthophosphate <=> Hypoxanthine + S-Methyl-5-thio-D-ribose 1-phosphate (R09668, EC 2.4.2.44). Catalysed by 5'-methylthioinosine phosphorylase: KSS91_09230.
* Succinate semialdehyde <=> 2,4-Dihydroxyhept-2-enedioate. Succinate semialdehyde + Pyruvate <=> 2,4-Dihydroxyhept-2-enedioate (R01647, EC 4.1.2.52). Catalysed by 4-hydroxy-2-oxoheptanedioate aldolase: KSS91_09785.
* 2-Methylpropanoyl-CoA <=> 2-Methylprop-2-enoyl-CoA. 2-Methylpropanoyl-CoA + Acceptor <=> 2-Methylprop-2-enoyl-CoA + Reduced acceptor (R02661, EC 1.3.8.1, 1.3.8.7). Catalysed by butyryl-CoA dehydrogenase: KSS91_13530; acyl-CoA dehydrogenase: KSS91_09025, KSS91_11290, KSS91_11340, KSS91_15440, KSS91_18735.
* 2-Methylprop-2-enoyl-CoA <=> (S)-3-Hydroxyisobutyryl-CoA. 2-Methylprop-2-enoyl-CoA + H2O <=> (S)-3-Hydroxyisobutyryl-CoA (R04224, EC 4.2.1.17). Catalysed by enoyl-CoA hydratase: KSS91_13535; 3-hydroxyacyl-CoA dehydrogenase / enoyl-CoA hydratase / 3-hydroxybutyryl-CoA epimerase: KSS91_19980; 3-hydroxyacyl-CoA dehydrogenase / enoyl-CoA hydratase / 3-hydroxybutyryl-CoA epimerase / enoyl-CoA isomerase: fadB.
* (S)-3-Hydroxyisobutyrate <=> (S)-Methylmalonate semialdehyde. (S)-3-Hydroxyisobutyrate + NAD+ <=> (S)-Methylmalonate semialdehyde + NADH + H+ (R05066, EC 1.1.1.31). Catalysed by 3-hydroxyisobutyrate dehydrogenase: mmsB (KSS91_04000), mmsB (KSS91_12070).
* (S)-Methylmalonate semialdehyde <=> Propanoyl-CoA. (S)-Methylmalonate semialdehyde + CoA + NAD+ <=> Propanoyl-CoA + CO2 + NADH + H+ (R00935, EC 1.2.1.27). Catalysed by malonate-semialdehyde dehydrogenase (acetylating) / methylmalonate-semialdehyde dehydrogenase: KSS91_03930, KSS91_03995, KSS91_12075.
* (S)-Methylmalonate semialdehyde <=> Methylmalonate. (S)-Methylmalonate semialdehyde + NAD+ + H2O <=> Methylmalonate + NADH + H+ (R03869, EC 1.2.1.3). Catalysed by aldehyde dehydrogenase (NAD+): KSS91_15365, KSS91_15420.
* (S)-Methylmalonate semialdehyde <=> L-3-Aminoisobutanoate. L-Alanine + (S)-Methylmalonate semialdehyde <=> Pyruvate + L-3-Aminoisobutanoate (R04187, EC 2.6.1.18). Catalysed by beta-alanine--pyruvate transaminase: KSS91_03925.
* 2-Methylpropanoyl-CoA <=> [Dihydrolipoyllysine-residue (2-methylpropanoyl)transferase] S-(2-methylpropanoyl)dihydrolipoyllysine. 2-Methylpropanoyl-CoA + Enzyme N6-(dihydrolipoyl)lysine <=> CoA + [Dihydrolipoyllysine-residue (2-methylpropanoyl)transferase] S-(2-methylpropanoyl)dihydrolipoyllysine (R02662, EC 2.3.1.168). Catalysed by 2-oxoisovalerate dehydrogenase E2 component (dihydrolipoyl transacylase): KSS91_16530.
* D-Phenylalanine <=> Phenylpyruvate. D-Phenylalanine + H2O + Quinone <=> Phenylpyruvate + Ammonia + Hydroquinone (R01374, EC 1.4.5.1). Catalysed by D-amino-acid dehydrogenase: dadA (KSS91_00040), KSS91_26990.
* Phenylpyruvate <=> 2-Hydroxyphenylacetate. Phenylpyruvate + Oxygen <=> 2-Hydroxyphenylacetate + CO2 (R01372, EC 1.13.11.27). Catalysed by 4-hydroxyphenylpyruvate dioxygenase: hppD.
* 2-Phenylacetamide <=> Phenylacetic acid. 2-Phenylacetamide + H2O <=> Phenylacetic acid + Ammonia (R02540, EC 3.5.1.4). Catalysed by amidase: KSS91_10790.
* Phenylacetic acid <=> Phenylacetaldehyde. Phenylacetaldehyde + NAD+ + H2O <=> Phenylacetic acid + NADH + H+ (R02536, EC 1.2.1.39). Catalysed by phenylacetaldehyde dehydrogenase: KSS91_08655, KSS91_18280.
* Benzene-1,2,4-triol <=> 2-Maleylacetate. Benzene-1,2,4-triol + Oxygen <=> 2-Maleylacetate (R03891, EC 1.13.11.37). Catalysed by hydroxyquinol 1,2-dioxygenase: KSS91_15355.
* Benzene-1,2,4-triol <=> 3-Hydroxy-cis,cis-muconate. Benzene-1,2,4-triol + Oxygen <=> 3-Hydroxy-cis,cis-muconate (R04061, EC 1.13.11.37). Catalysed by hydroxyquinol 1,2-dioxygenase: KSS91_15355.
* L-Phenylalanine <=> N-Acetyl-L-phenylalanine. Acetyl-CoA + L-Phenylalanine <=> CoA + N-Acetyl-L-phenylalanine (R00693, EC 2.3.1.53). Catalysed by L-phenylalanine/L-methionine N-acetyltransferase: KSS91_15860.
* L-Phenylalanine <=> 2-Phenylacetamide. L-Phenylalanine + Oxygen <=> 2-Phenylacetamide + CO2 (R00698, EC 1.11.1.21). Catalysed by catalase-peroxidase: katG (KSS91_17580).
* L-Phenylalanine <=> L-Tyrosine. Tetrahydrobiopterin + L-Phenylalanine + Oxygen <=> Dihydrobiopterin + L-Tyrosine + H2O (R01795, EC 1.14.16.1). Catalysed by phenylalanine-4-hydroxylase: phhA (KSS91_21140).
* 4-Hydroxyphenylacetaldehyde <=> 4-Hydroxyphenylacetate. 4-Hydroxyphenylacetaldehyde + NAD+ + H2O <=> 4-Hydroxyphenylacetate + NADH + H+ (R02695, EC 1.2.1.39). Catalysed by phenylacetaldehyde dehydrogenase: KSS91_08655, KSS91_18280.
* Mandelonitrile <=> Prunasin. Prunasin + H2O <=> Mandelonitrile + D-Glucose (R02558, EC 3.2.1.21). Catalysed by beta-glucosidase: bglX (KSS91_07010).
* Prunasin <=> Amygdalin. Prunasin + D-Glucose <=> Amygdalin + H2O (R02985, EC 3.2.1.21). Catalysed by beta-glucosidase: bglX.
* Quercetin <=> Isoquercitrin. Isoquercitrin + H2O <=> Quercetin + beta-D-Glucose (R13065, EC 3.2.1.21). Catalysed by beta-glucosidase: bglX.
* 4-Coumaryl alcohol <=> p-Hydroxyphenyl lignin (R04007, EC 1.11.1.21). Catalysed by catalase-peroxidase: katG.
* Coniferyl alcohol <=> Guaiacyl lignin (R02596, EC 1.11.1.21). Catalysed by catalase-peroxidase: katG.
* Sinapyl alcohol <=> Syringyl lignin (R03919, EC 1.11.1.21). Catalysed by catalase-peroxidase: katG.
* Itaconate <=> Itaconyl-CoA. ATP + Itaconate + CoA <=> ADP + Orthophosphate + Itaconyl-CoA (R02404, EC 6.2.1.5). Catalysed by succinyl-CoA synthetase alpha subunit: sucD; succinyl-CoA synthetase beta subunit: sucC.
* Glycerone phosphate <=> Methylglyoxal. Glycerone phosphate <=> Methylglyoxal + Orthophosphate (R01016, EC 4.2.3.3). Catalysed by methylglyoxal synthase: KSS91_22835.
* GTP <=> GMP. GTP + H2O <=> GMP + Diphosphate (R00426, EC 3.6.1.9). Catalysed by nucleoside triphosphate diphosphatase: mazG.
* GTP <=> Guanosine 3'-diphosphate 5'-triphosphate. ATP + GTP <=> AMP + Guanosine 3'-diphosphate 5'-triphosphate (R00429, EC 2.7.6.5). Catalysed by GTP pyrophosphokinase: relA (KSS91_22105); GTP diphosphokinase / guanosine-3',5'-bis(diphosphate) 3'-diphosphatase: spoT (KSS91_00165).
* Guanosine 3'-diphosphate 5'-triphosphate <=> Guanosine 3',5'-bis(diphosphate). Guanosine 3'-diphosphate 5'-triphosphate + H2O <=> Guanosine 3',5'-bis(diphosphate) + Orthophosphate (R03409, EC 3.6.1.11, 3.6.1.40). Catalysed by exopolyphosphatase / guanosine-5'-triphosphate,3'-diphosphate pyrophosphatase: ppx (KSS91_27830).
* Guanosine 3',5'-bis(diphosphate) <=> GDP. Guanosine 3',5'-bis(diphosphate) + H2O <=> GDP + Diphosphate (R00336, EC 3.1.7.2). Catalysed by GTP diphosphokinase / guanosine-3',5'-bis(diphosphate) 3'-diphosphatase: spoT.
* GDP <=> GTP. GTP + Pyruvate <=> GDP + Phosphoenolpyruvate (R00430, EC 2.7.1.40). Catalysed by pyruvate kinase: pyk.
* GTP <=> 3',5'-Cyclic GMP. GTP <=> 3',5'-Cyclic GMP + Diphosphate (R00434, EC 4.6.1.1). Catalysed by adenylate cyclase, class 1: KSS91_27955.
* Guanine <=> GMP. GMP + Diphosphate <=> Guanine + 5-Phospho-alpha-D-ribose 1-diphosphate (R01229, EC 2.4.2.22, 2.4.2.8). Catalysed by hypoxanthine phosphoribosyltransferase: KSS91_24285; xanthine phosphoribosyltransferase: KSS91_00010.
* Xanthine <=> Xanthosine 5'-phosphate. Xanthosine 5'-phosphate + Diphosphate <=> Xanthine + 5-Phospho-alpha-D-ribose 1-diphosphate (R02142, EC 2.4.2.22, 2.4.2.8). Catalysed by hypoxanthine phosphoribosyltransferase: KSS91_24285; xanthine phosphoribosyltransferase: KSS91_00010.
* Xanthosine 5'-phosphate <=> Xanthosine. Xanthosine 5'-phosphate + H2O <=> Xanthosine + Orthophosphate (R02719, EC 3.1.3.5). Catalysed by 5'-nucleotidase: KSS91_08025; 5'/3'-nucleotidase: surE, KSS91_19240.
* Xanthosine <=> Xanthine. Xanthosine + Orthophosphate <=> Xanthine + alpha-D-Ribose 1-phosphate (R02297, EC 2.4.2.1). Catalysed by purine/pyrimidine-nucleoside phosphorylase: KSS91_08285.
* dGTP <=> dGMP. dGTP + H2O <=> dGMP + Diphosphate (R01855, EC 3.6.1.-). Catalysed by XTP/dITP diphosphohydrolase: rdgB (KSS91_27170).
* dGTP <=> Deoxyguanosine. dGTP + H2O <=> Deoxyguanosine + Triphosphate (R01856, EC 3.1.5.1). Catalysed by dGTPase: KSS91_08190.

Name of this pathway: Metabolic pathways - Pseudomonas azerbaijanorientalis
KEGG pathway paze01100
